# Glutathione metabolism - Borreliella burgdorferi B31
KEGG pathway bbu00480
Organism: Borreliella burgdorferi B31 (Prokaryotes > Bacteria > Spirochaetota > Borreliella)
Derived from the reference map by orthology, which does not show that the pathway is active here.
Class: Metabolism > Metabolism of other amino acids

Reactions
- Cys-Gly => Glycine + L-Cysteine. Cys-Gly + H2O <=> L-Cysteine + Glycine (R00899, EC 3.4.13.-). Catalysed by dipeptidase D: BB_0608.
- R-S-Cysteinylglycine => S-Substituted L-cysteine + Glycine. R-S-Cysteinylglycine + H2O <=> S-Substituted L-cysteine + Glycine (R04951, EC 3.4.13.-). Catalysed by dipeptidase D: BB_0608.
- NADP+ => NADPH. 6-Phospho-D-gluconate + NADP+ <=> D-Ribulose 5-phosphate + CO2 + NADPH + H+ (R01528, EC 1.1.1.44). Catalysed by 6-phosphogluconate dehydrogenase: gnd (BB_0561).
- NADP+ => NADPH. beta-D-Glucose 6-phosphate + NADP+ <=> D-Glucono-1,5-lactone 6-phosphate + NADPH + H+ (R02736, EC 1.1.1.363, 1.1.1.49). Catalysed by glucose-6-phosphate 1-dehydrogenase: zwf (BB_0636).
